Cholesterol metabolism in Neisseria flavescens SK114
Subsystem of AGORA 1.03 Neisseria flavescens SK114, a genome-scale metabolic model of Neisseria flavescens SK114. It holds 4 reactions and 5 genes.

1. Dimethylallyltranstransferase (DMATT), EC 2.5.1.1
   Dimethylallyl diphosphate + Isopentenyl diphosphate => Geranyl diphosphate + Diphosphate  (cytosol)
   Genes: unknown gene and g.2606.peg.1517 and (g.2606.peg.1887 or g.2606.peg.1517) and g.2606.peg.1517

2. Geranyltranstransferase (GRTT), EC 2.5.1.10
   Geranyl diphosphate + Isopentenyl diphosphate => Farnesyl diphosphate + Diphosphate  (cytosol)
   Genes: ((g.2606.peg.1517 or g.2606.peg.1887) and g.2606.peg.1517 and g.2606.peg.1517 and unknown gene) or g.2606.peg.1517

3. Farnesyltranstransferase (FRTT), EC 2.5.1.29
   Farnesyl diphosphate + Isopentenyl diphosphate => 2-trans,6-trans,10-trans-geranylgeranyl diphosphate(3-) + Diphosphate  (cytosol)
   Genes: (g.2606.peg.1887 or g.2606.peg.1517) or (g.2606.peg.339 or g.2606.peg.692)

4. Farnesyltranstransferase (Trans, Trans, Cis-Geranylgeranyl Diphosphate-Generating) (FT), EC 2.5.1.-
   Farnesyl diphosphate + Isopentenyl diphosphate => Diphosphate + trans,trans,cis-Geranylgeranyl diphosphate  (cytosol)
   Genes: g.2606.peg.1441